Transport, extracellular in an organism or community that the file does not name
Subsystem of bin23.mdl (vicru93/Community-scale-metabolic-modelling-in-AD), a genome-scale metabolic model of an organism or community that the file does not name. It holds 9 reactions and 2 genes.
The model file names no subsystems; reactions are grouped by the subsystem or pathway that their identifiers have in BiGG, VMH, KEGG or MetaCyc, so a group may be only a fragment of its pathway.

1. phosphate transport in/out via three Na+ symporter (rxn05313_c0), EC 2.A.58.-.-
   Phosphate [extracellular space] + 3 Na+ [extracellular space] → Phosphate [cytosol] + 3 Na+ [cytosol]
   Genes: bin23_SPAdes_re-assembly_contigs.fa_assembly.RAST.CDS.398_mRNA and bin23_SPAdes_re-assembly_contigs.fa_assembly.RAST.CDS.398

2. pyruvate reversible transport via proton symport (rxn05469_c0)
   Pyruvate [extracellular space] + H+ [extracellular space] ⇌ Pyruvate [cytosol] + H+ [cytosol]

3. Ammonia transport via diffusion (rxn05466_c0)
   NH3 [extracellular space] ⇌ NH3 [cytosol]

4. acetate reversible transport via proton symport (rxn05488_c0), EC 2.A.1.13.-
   Acetate [extracellular space] + H+ [extracellular space] ⇌ Acetate [cytosol] + H+ [cytosol]

5. sulfite transport via diffusion (extracellular to periplasm) (rxn09260_c0)
   Sulfite [cytosol] ⇌ Sulfite [extracellular space]

6. Succintate transport via proton symport (3 H) (rxn10157_c0)
   Succinate [cytosol] + 3 H+ [cytosol] → Succinate [extracellular space] + 3 H+ [extracellular space]

7. Nicotinamide transport (rxn10867_c0)
   Nicotinamide [extracellular space] → Nicotinamide [cytosol]

8. S-adenosylmethionine permease SAM3 (rxn09696_c0)
   S-Adenosyl-L-methionine [extracellular space] + H+ [extracellular space] → S-Adenosyl-L-methionine [cytosol] + H+ [cytosol]

9. NADP transporter (rxn13360_c0)
   NADP [extracellular space] → NADP [cytosol]

Genes: bin23_SPAdes_re-assembly_contigs.fa_assembly.RAST.CDS.398_mRNA, bin23_SPAdes_re-assembly_contigs.fa_assembly.RAST.CDS.398